Reactions with no subsystem in Escherichia coli (genome 562.61462) (part 3 of 4)
Subsystem of BiGGr 562_61462, a genome-scale metabolic model of Escherichia coli (genome 562.61462). It holds 580 reactions and 258 genes.

283. Glucosyltransferase I (LPS O16 antigen biosynthesis)
   O-acetyl-rhamanosyl-N-acetylglucosamyl-undecaprenyl diphosphate + UDP-alpha-D-glucose(2-) => Glucosyl-O-acetyl-rhamanosyl-N-acetylglucosamyl-undecaprenyl diphosphate + hydron + UDP(3-)  (cytosol)
   Genes: GAP

284. Galactofuranosyltransferase (LPS O16 antigen biosynthesis)
   Glucosyl-O-acetyl-rhamanosyl-N-acetylglucosamyl-undecaprenyl diphosphate + UDP-alpha-D-galactofuranose(2-) => Galactofuranosyl-glucosyl-O-acetyl-rhamanosyl-N-acetylglucosamyl-undecaprenyl diphosphate + hydron + UDP(3-)  (cytosol)
   Genes: GAP

285. Glucosyltransferase II (LPS O16 antigen biosynthesis)
   Galactofuranosyl-glucosyl-O-acetyl-rhamanosyl-N-acetylglucosamyl-undecaprenyl diphosphate + UDP-alpha-D-glucose(2-) => hydron + O16 antigen undecaprenyl diphosphate + UDP(3-)  (cytosol)

286. Poly-?-1,6-N-acetyl-D-glucosamine synthase
   Poly-?-1,6-N-acetyl-D-glucosamine + UDP(3-) <=> UDP-N-acetyl-alpha-D-glucosamine(2-)  (cytosol)
   Genes: GAP

287. Acylphosphatase (C14:0)
   H2O + Tetradecanoyl-phosphate (n-C14:0) => 2 hydron + phosphate + tetradecanoate  (cytosol)
   Genes: NKLFFJBJ_01213

288. 2-acyl-glycerophospho-ethanolamine acyltransferase (n-C14:0)
   PE(0:0/14:0) + ATP(4-) + tetradecanoate => adenosine 5'-monophosphate(2-) + Phosphatidylethanolamine (ditetradecanoyl, n-C14:0) + diphosphate(3-)  (cytosol)
   Genes: NKLFFJBJ_03268

289. 2-acyl-glycerophospho-glycerol acyltransferase (n-C14:0)
   2-Acyl-sn-glycero-3-phosphoglycerol (n-C14:0) + ATP(4-) + tetradecanoate => adenosine 5'-monophosphate(2-) + Phosphatidylglycerol (ditetradecanoyl, n-C14:0) + diphosphate(3-)  (cytosol)
   Genes: NKLFFJBJ_03268

290. Lysophospholipase L2 (acyltransferase, 2-acyl-glycerophosphoglycerol, n-C14:0)
   2-Acyl-sn-glycero-3-phosphoglycerol (n-C14:0) + Phosphatidylglycerol (ditetradecanoyl, n-C14:0) => Acyl phosphatidylglycerol (n-C14:0) + sn-glycero-3-phosphoglycerol(1-)  (cytosol)
   Genes: NKLFFJBJ_04372

291. Lysophospholipase L2 (acyltransferase, 2-acyl-glycerophosphoethanolamine, n-C14:0)
   PE(0:0/14:0) + Phosphatidylglycerol (ditetradecanoyl, n-C14:0) => Acyl phosphatidylglycerol (n-C14:0) + glycerophosphatidylethanolamine  (cytosol)
   Genes: NKLFFJBJ_04372

292. SUF Cysteine desulfuration
   L-cysteine zwitterion + SufSE sulfur acceptor complex => L-alanine + SufSE with bound sulfur  (cytosol)
   Genes: NKLFFJBJ_02016 and NKLFFJBJ_02014

293. Ferrichrome reductase
   FADH2(2-) + 2 Ferrichrome => FAD + 2 iron(2+) + 2 Ferrichrome minus Fe(III) + 2 hydron  (cytosol)

294. Aerobactin reductase
   2 Aerobactin + FADH2(2-) => 2 aerobactinate(3-) + FAD + 2 iron(2+) + 2 hydron  (cytosol)

295. Ferroxamine reductase
   FADH2(2-) + 2 Generic ferrioxamine-Fe-III => FAD + 2 iron(2+) + 2 Ferroxamine minus Fe(3) + 2 hydron  (cytosol)
   Genes: NKLFFJBJ_00115

296. Fe(III)hydroxamate reductase
   FADH2(2-) + 2 Fe(III)hydroxamate => FAD + 2 iron(2+) + 2 Fe(III)hydoxamate, unloaded + 2 hydron  (cytosol)

297. Coprogen(Fe(III)) reductase
   2 Coprogen + FADH2(2-) => 2 Coprogen unloaded (no Fe(III)) + FAD + 2 iron(2+) + 2 hydron  (cytosol)

298. Acyl-CoA dehydrogenase (hexadecanoyl-CoA)
   FAD + palmitoyl-CoA(4-) <=> FADH2(2-) + (E)-hexadec-2-enoyl-CoA(4-)  (cytosol)
   Genes: NKLFFJBJ_00407

299. Acyl-CoA dehydrogenase (octadecanoyl-CoA)
   FAD + stearoyl-CoA(4-) <=> FADH2(2-) + trans-2-octadecenoyl-CoA(4-)  (cytosol)
   Genes: NKLFFJBJ_00407

300. Acyl-CoA dehydrogenase (dodecanoyl-CoA)
   lauroyl-CoA(4-) + FAD <=> trans-dodec-2-enoyl-CoA(4-) + FADH2(2-)  (cytosol)
   Genes: NKLFFJBJ_00407

301. Acyl-CoA dehydrogenase (octanoyl-CoA)
   FAD + octanoyl-CoA(4-) <=> FADH2(2-) + trans-oct-2-enoyl-CoA(4-)  (cytosol)
   Genes: NKLFFJBJ_00407

302. Acyl-CoA dehydrogenase (hexanoyl-CoA)
   FAD + hexanoyl-CoA(4-) <=> FADH2(2-) + trans-hex-2-enoyl-CoA(4-)  (cytosol)
   Genes: NKLFFJBJ_00407

303. Acyl-CoA dehydrogenase (decanoyl-CoA)
   decanoyl-CoA(4-) + FAD <=> trans-dec-2-enoyl-CoA(4-) + FADH2(2-)  (cytosol)
   Genes: NKLFFJBJ_00407

304. Acyl-CoA dehydrogenase (tetradecanoyl-CoA)
   FAD + myristoyl-CoA(4-) <=> FADH2(2-) + trans-tetradec-2-enoyl-CoA(4-)  (cytosol)
   Genes: NKLFFJBJ_00407

305. Acyl-CoA dehydrogenase (butanoyl-CoA)
   crotonoyl-CoA(4-) + FADH2(2-) => butyryl-CoA(4-) + FAD  (cytosol)
   Genes: NKLFFJBJ_02031

306. Acyl-CoA dehydrogenase (butanoyl-CoA)
   butyryl-CoA(4-) + FAD => crotonoyl-CoA(4-) + FADH2(2-)  (cytosol)
   Genes: NKLFFJBJ_00407

307. Acylphosphatase (C18:0)
   H2O + Octadecanoyl-phosphate (n-C18:0) => 2 hydron + octadecanoate + phosphate  (cytosol)
   Genes: NKLFFJBJ_01213

308. 2-acyl-glycerophospho-glycerol acyltransferase (n-C18:0)
   2-Acyl-sn-glycero-3-phosphoglycerol (n-C18:0) + ATP(4-) + octadecanoate => adenosine 5'-monophosphate(2-) + Phosphatidylglycerol (dioctadecanoyl, n-C18:0) + diphosphate(3-)  (cytosol)
   Genes: NKLFFJBJ_03268

309. Phosphatidylglycerol synthase (n-C14:1)
   CDP-1,2-ditetradec-7-enoylglycerol + sn-glycerol 3-phosphate(2-) => cytidine 5'-monophosphate(2-) + hydron + Phosphatidylglycerophosphate (ditetradec-7-enoyl, n-C14:1)  (cytosol)
   Genes: NKLFFJBJ_02255

310. Phosphatidylglycerol phosphate phosphatase (n-C14:1)
   H2O + Phosphatidylglycerophosphate (ditetradec-7-enoyl, n-C14:1) => Phosphatidylglycerol (ditetradec-7-enoyl, n-C14:1) + phosphate  (cytosol)
   Genes: NKLFFJBJ_00588 or NKLFFJBJ_01626

311. Phosphatidylserine syntase (n-C14:1)
   CDP-1,2-ditetradec-7-enoylglycerol + L-serine => cytidine 5'-monophosphate(2-) + hydron + Phosphatidylserine (ditetradec-7-enoyl, n-C14:1)  (cytosol)
   Genes: NKLFFJBJ_03002

312. Phosphatidylserine syntase (n-C18:0)
   CDP-1,2-dioctadecanoylglycerol + L-serine => cytidine 5'-monophosphate(2-) + hydron + Phosphatidylserine (dioctadecanoyl, n-C18:0)  (cytosol)
   Genes: NKLFFJBJ_03002

313. CDP-Diacylglycerol pyrophostatase (n-C18:0)
   CDP-1,2-dioctadecanoylglycerol + H2O => cytidine 5'-monophosphate(2-) + 2 hydron + 1,2-dioctadecanoyl-sn-glycerol 3-phosphate  (cytosol)
   Genes: NKLFFJBJ_04472

314. Phosphatidate phosphatase (n-C18:0)
   H2O + 1,2-dioctadecanoyl-sn-glycerol 3-phosphate => 1,2-dioctadecanoyl-sn-glycerol + phosphate  (cytosol)
   Genes: NKLFFJBJ_01626

315. Diacylglycerol kinase (n-C18:0)
   1,2-dioctadecanoyl-sn-glycerol + ATP(4-) => ADP(3-) + hydron + 1,2-dioctadecanoyl-sn-glycerol 3-phosphate  (cytosol)
   Genes: NKLFFJBJ_04612

316. CDP-Diacylglycerol pyrophostatase (n-C14:0)
   CDP-1,2-ditetradecanoylglycerol + H2O => cytidine 5'-monophosphate(2-) + 2 hydron + 1,2-dimyrsitoylphosphatidate(2-)  (cytosol)
   Genes: NKLFFJBJ_04472

317. Phosphatidylglycerol synthase (n-C14:0)
   CDP-1,2-ditetradecanoylglycerol + sn-glycerol 3-phosphate(2-) => cytidine 5'-monophosphate(2-) + hydron + Phosphatidylglycerophosphate (ditetradecanoyl, n-C14:0)  (cytosol)
   Genes: NKLFFJBJ_02255

318. Phosphatidylglycerol phosphate phosphatase (n-C14:0)
   H2O + Phosphatidylglycerophosphate (ditetradecanoyl, n-C14:0) => Phosphatidylglycerol (ditetradecanoyl, n-C14:0) + phosphate  (cytosol)
   Genes: NKLFFJBJ_00588 or NKLFFJBJ_01626

319. Lipid A disaccaride synthase
   lipid X(2-) + UDP-2,3-bis(3-hydroxytetradecanoyl)glucosamine => hydron + 2,3,2',3'-tetrakis(3-hydroxytetradecanoyl)-alpha-D-glucosaminyl-1,6-beta-D-glucosamine 1-phosphate(2-) + UDP(3-)  (cytosol)
   Genes: NKLFFJBJ_00349

320. 3-hydroxyacyl-[acyl-carrier-protein] dehydratase (n-C14:0)
   (R)-3-Hydroxytetradecanoyl-[acyl-carrier protein] => H2O + Trans-Tetradec-2-enoyl-[acyl-carrier protein]  (cytosol)
   Genes: NKLFFJBJ_01199 or NKLFFJBJ_00347

321. Phosphatidylglycerol synthase (n-C18:1)
   CDP-1,2-dioctadec-11-enoylglycerol + sn-glycerol 3-phosphate(2-) => cytidine 5'-monophosphate(2-) + hydron + Phosphatidylglycerophosphate (dioctadec-11-enoyl, n-C18:1)  (cytosol)
   Genes: NKLFFJBJ_02255

322. Phosphatidylglycerol phosphate phosphatase (n-C18:1)
   H2O + Phosphatidylglycerophosphate (dioctadec-11-enoyl, n-C18:1) => Phosphatidylglycerol (dioctadec-11-enoyl, n-C18:1) + phosphate  (cytosol)
   Genes: NKLFFJBJ_01626 or NKLFFJBJ_00588

323. Lysophospholipase L2 (acyltransferase, 2-acyl-glycerophosphoglycerol, n-C18:1)
   2-Acyl-sn-glycero-3-phosphoglycerol (n-C18:1) + Phosphatidylglycerol (dioctadec-11-enoyl, n-C18:1) => Acyl phosphatidylglycerol (n-C18:1) + sn-glycero-3-phosphoglycerol(1-)  (cytosol)
   Genes: NKLFFJBJ_04372

324. Lysophospholipase L2 (acyltransferase, 2-acyl-glycerophosphoethanolamine, n-C18:1)
   2-Acyl-sn-glycero-3-phosphoethanolamine (n-C18:1) + Phosphatidylglycerol (dioctadec-11-enoyl, n-C18:1) => Acyl phosphatidylglycerol (n-C18:1) + glycerophosphatidylethanolamine  (cytosol)
   Genes: NKLFFJBJ_04372

325. Cyclopropane fatty acid synthase (Phosphatidylglycerol, n-C18:0)
   2 (S)-S-adenosyl-L-methionine + Phosphatidylglycerol (dioctadec-11-enoyl, n-C18:1) => 2 S-adenosyl-L-homocysteine zwitterion + Cyclopropane phosphatidylglycerol (dioctadec-11,12-cyclo-anoyl, n-C18:0 cyclo) + 2 hydron  (cytosol)
   Genes: NKLFFJBJ_01994

326. Phosphatidylserine syntase (n-C18:1)
   CDP-1,2-dioctadec-11-enoylglycerol + L-serine => cytidine 5'-monophosphate(2-) + hydron + Phosphatidylserine (dioctadec-11-enoyl, n-C18:1)  (cytosol)
   Genes: NKLFFJBJ_03002

327. Ribonucleoside-diphosphate reductase (GDP) (glutaredoxin)
   GDP(3-) + Glutaredoxin (reduced) => dGDP(3-) + Glutaredoxin (oxidized) + H2O  (cytosol)
   Genes: (NKLFFJBJ_01089 and NKLFFJBJ_03092 and NKLFFJBJ_03093) or (NKLFFJBJ_03092 and NKLFFJBJ_03093 and NKLFFJBJ_01297) or (NKLFFJBJ_03092 and NKLFFJBJ_03093 and NKLFFJBJ_01986) or (NKLFFJBJ_03092 and NKLFFJBJ_03093 and NKLFFJBJ_04127)

328. Phosphatidylserine syntase (n-C16:1)
   CDP-1,2-dihexadec-9-enoylglycerol + L-serine => cytidine 5'-monophosphate(2-) + hydron + Phosphatidylserine (dihexadec-9-enoyl, n-C16:1)  (cytosol)
   Genes: NKLFFJBJ_03002

329. Phosphatidylglycerol synthase (n-C16:1)
   CDP-1,2-dihexadec-9-enoylglycerol + sn-glycerol 3-phosphate(2-) => cytidine 5'-monophosphate(2-) + hydron + Phosphatidylglycerophosphate (dihexadec-9-enoyl, n-C16:1)  (cytosol)
   Genes: NKLFFJBJ_02255

330. Phosphatidylglycerol phosphate phosphatase (n-C16:1)
   H2O + Phosphatidylglycerophosphate (dihexadec-9-enoyl, n-C16:1) => Phosphatidylglycerol (dihexadec-9-enoyl, n-C16:1) + phosphate  (cytosol)
   Genes: NKLFFJBJ_00588 or NKLFFJBJ_01626

331. FMNH2-dependent monooxygenase (butanesulfonate)
   butane-1-sulfonate + FMNH2(2-) + dioxygen => butanal + FMN + H2O + hydron + sulfite  (cytosol)
   Genes: NKLFFJBJ_01185

332. Fe(III)hydroxamate reductase
   2 Fe(III)hydroxamate + FMNH2(2-) => 2 iron(2+) + 2 Fe(III)hydoxamate, unloaded + FMN + 2 hydron  (cytosol)

333. FMNH2-dependent monooxygenase (sulfoacetate)
   FMNH2(2-) + dioxygen + sulfonatoacetate => FMN + glyoxylate + H2O + hydron + sulfite  (cytosol)
   Genes: NKLFFJBJ_01185

334. Ferrichrome reductase
   2 Ferrichrome + FMNH2(2-) => 2 iron(2+) + 2 Ferrichrome minus Fe(III) + FMN + 2 hydron  (cytosol)

335. Aerobactin reductase
   2 Aerobactin + FMNH2(2-) => 2 aerobactinate(3-) + 2 iron(2+) + FMN + 2 hydron  (cytosol)

336. Ferroxamine reductase
   2 Generic ferrioxamine-Fe-III + FMNH2(2-) => 2 iron(2+) + 2 Ferroxamine minus Fe(3) + FMN + 2 hydron  (cytosol)
   Genes: NKLFFJBJ_00115

337. Fe-enterobactin reduction (Fe(III)-unloading)
   2 Fe-enterobactin + FMNH2(2-) => 2 enterobactin + 2 iron(2+) + FMN + 2 hydron  (cytosol)

338. FMNH2-dependent monooxygenase (methanesulfonate)
   FMNH2(2-) + methanesulfonate + dioxygen => formaldehyde + FMN + H2O + hydron + sulfite  (cytosol)
   Genes: NKLFFJBJ_01185

339. Coprogen(Fe(III)) reductase
   2 Coprogen + FMNH2(2-) => 2 Coprogen unloaded (no Fe(III)) + 2 iron(2+) + FMN + 2 hydron  (cytosol)

340. Dihydroneopterin aldolase reversible
   Dihydroneopterin <=> 2-amino-6-(hydroxymethyl)-7,8-dihydropteridin-4-ol + (Z)-1,2-ethenediol  (cytosol)
   Genes: NKLFFJBJ_03528

341. CDP-Diacylglycerol pyrophostatase (n-C12:0)
   CDP-1,2-didodecanoylglycerol + H2O => cytidine 5'-monophosphate(2-) + 2 hydron + 1,2-didodecanoyl-sn-glycerol 3-phosphate  (cytosol)
   Genes: NKLFFJBJ_04472

342. Phosphatidylserine syntase (n-C12:0)
   CDP-1,2-didodecanoylglycerol + L-serine => cytidine 5'-monophosphate(2-) + hydron + Phosphatidylserine (didodecanoyl, n-C12:0)  (cytosol)
   Genes: NKLFFJBJ_03002

343. Acyl-phosphate:glycerol-3-phosphate acyltransferase (C18:1)
   sn-glycerol 3-phosphate(2-) + Octadecanoyl-phosphate (n-C18:1) => 1-octadec-11-enoyl-sn-glycerol 3-phosphate + hydron + phosphate  (cytosol)
   Genes: NKLFFJBJ_03529

344. Acylphosphatase (C18:1)
   H2O + Octadecanoyl-phosphate (n-C18:1) => 2 hydron + oleate + phosphate  (cytosol)
   Genes: NKLFFJBJ_01213

345. 2-acyl-glycerophospho-glycerol acyltransferase (n-C18:1)
   2-Acyl-sn-glycero-3-phosphoglycerol (n-C18:1) + ATP(4-) + oleate => adenosine 5'-monophosphate(2-) + Phosphatidylglycerol (dioctadec-11-enoyl, n-C18:1) + diphosphate(3-)  (cytosol)
   Genes: NKLFFJBJ_03268

346. 2-acyl-glycerophospho-ethanolamine acyltransferase (n-C18:1)
   2-Acyl-sn-glycero-3-phosphoethanolamine (n-C18:1) + ATP(4-) + oleate => adenosine 5'-monophosphate(2-) + Phosphatidylethanolamine (dioctadec-11-enoyl, n-C18:1) + diphosphate(3-)  (cytosol)
   Genes: NKLFFJBJ_03268

347. L-methionine-S-oxide reductase
   L-methionine (S)-S-oxide + Reduced thioredoxin => H2O + L-methionine + Oxidized thioredoxin  (cytosol)
   Genes: (NKLFFJBJ_02999 and NKLFFJBJ_04814) or (NKLFFJBJ_04324 and NKLFFJBJ_04814) or (NKLFFJBJ_04065 and NKLFFJBJ_02999) or (NKLFFJBJ_04065 and NKLFFJBJ_04324)

348. L-methionine-R-sulfoxide reductase
   L-methionine (R)-S-oxide + Reduced thioredoxin => H2O + L-methionine + Oxidized thioredoxin  (cytosol)
   Genes: (NKLFFJBJ_02999 and NKLFFJBJ_02121) or (NKLFFJBJ_04324 and NKLFFJBJ_02121) or (NKLFFJBJ_02173 and NKLFFJBJ_04324) or (NKLFFJBJ_02173 and NKLFFJBJ_02999)

349. Ribonucleoside-diphosphate reductase (GDP)
   GDP(3-) + Reduced thioredoxin => dGDP(3-) + H2O + Oxidized thioredoxin  (cytosol)
   Genes: (NKLFFJBJ_04324 and NKLFFJBJ_02617 and NKLFFJBJ_02618) or (NKLFFJBJ_02999 and NKLFFJBJ_02617 and NKLFFJBJ_02618)

350. Hydrogen peroxide reductase (thioredoxin)
   hydrogen peroxide + Reduced thioredoxin => 2 H2O + Oxidized thioredoxin  (cytosol)
   Genes: (NKLFFJBJ_04324 and NKLFFJBJ_02881) or NKLFFJBJ_02047 or (NKLFFJBJ_02999 and NKLFFJBJ_02881)

351. DsbD reductase
   Fused thiol:disulfide interchange protein (oxidized) + Reduced thioredoxin => Fused thiol:disulfide interchange protein (reduced) + Oxidized thioredoxin  (cytosol)
   Genes: (NKLFFJBJ_02999 and NKLFFJBJ_04719) or (NKLFFJBJ_04324 and NKLFFJBJ_04719)

352. Heme O synthase
   2-trans,6-trans-farnesyl diphosphate(3-) + H2O + ferroheme b(2-) => ferroheme o(2-) + diphosphate(3-)  (cytosol)
   Genes: NKLFFJBJ_00602

353. isochorismate synthase
   chorismate(2-) => isochorismate(2-)  (cytosol)
   Genes: NKLFFJBJ_00761
   Rhea 18985

354. Dihydroneopterin monophosphate dephosphorylase
   7,8-dihydroneopterin 3'-phosphate(2-) + H2O => Dihydroneopterin + phosphate  (cytosol)

355. Dihydroneopterin epimerase
   Dihydroneopterin <=> 7,8-dihydromonapterin  (cytosol)
   Genes: NKLFFJBJ_03528

356. Cyanide sulfurtransferase
   hydrogen cyanide + Thiosulfate => hydron + sulfite + thiocyanate  (cytosol)
   Genes: NKLFFJBJ_03876 or NKLFFJBJ_03082 or NKLFFJBJ_02932

357. GDP-D-mannose dehydratase
   GDP-alpha-D-mannose(2-) => Ecoli_panGEMs__gdpofuc_DUP1 + H2O  (cytosol)
   Genes: NKLFFJBJ_02435

358. GDP-4-dehydro-6-deoxy-D-mannose epimerase
   Ecoli_panGEMs__gdpofuc_DUP1 => GDP-4-dehydro-6-deoxy-alpha-D-mannose(2-)  (cytosol)
   Genes: NKLFFJBJ_02434

359. glutaminase
   L-glutamine + H2O => L-glutamate(1-) + ammonium  (cytosol)
   Genes: NKLFFJBJ_00659 or NKLFFJBJ_01885
   Rhea 15889

360. DTDP-4-amino-4,6-dideoxy-D-glucose transaminase
   dTDP-4-dehydro-6-deoxy-alpha-D-glucose(2-) + L-glutamate(1-) => 2-oxoglutarate(2-) + DTDP-4-amino-4,6-dideoxy-D-galactose  (cytosol)
   Genes: NKLFFJBJ_04334

361. L-ascorbate 6-phosphate lactonase
   L-ascorbate-6-phosphate + H2O => 3-dehydro-L-gulonate 6-phosphate + hydron  (cytosol)
   Genes: NKLFFJBJ_04783

362. Phosphonate hydrogenase (periplasm)
   H2O + hydrogenphosphite => dihydrogen + phosphate  (periplasm)
   Genes: NKLFFJBJ_00545

363. Cyanide sulfurtransferase (periplasmic)
   hydrogen cyanide + Thiosulfate => hydron + sulfite + thiocyanate  (periplasm)
   Genes: NKLFFJBJ_01658

364. superoxide dismutase, EC 1.15.1.1
   2 hydron + 2 superoxide => hydrogen peroxide + dioxygen  (periplasm)
   Genes: NKLFFJBJ_01979
   Rhea 20696

365. Core oligosaccharide lipid A:hexadecanoate transferase (n-C16:0) (extracellular membrane)
   Core oligosaccharide lipid A + hydron + hexadecanoate => H2O + Hepta-acylated core oligosaccharide lipid A (E. coli)  (extracellular space)
   Genes: NKLFFJBJ_00791

366. Lipid A:hexadecanoate transferase (n-C16:0) (extracellular membrane)
   hydron + hexadecanoate + (Kdo)2-lipid A(6-) (E. coli) => H2O + Hepta-acylated KDO(2)-lipid (A)  (extracellular space)
   Genes: NKLFFJBJ_00791

367. Enterobacterial common antigen polymerase (periplasm)
   2 alpha-D-FucNAc4-(1->4)-beta-D-ManNAcA-(1->4)-D-GlcNAc-undecaprenyl diphosphate(3-) => (enterobacterial common antigen)x2 undecaprenyl-diphosphate + hydron + ditrans,polycis-undecaprenyl diphosphate(3-)  (periplasm)
   Genes: NKLFFJBJ_04328 and NKLFFJBJ_04337

368. Enterobacterial common antigen polymerase (periplasm)
   (enterobacterial common antigen)x2 undecaprenyl-diphosphate + alpha-D-FucNAc4-(1->4)-beta-D-ManNAcA-(1->4)-D-GlcNAc-undecaprenyl diphosphate(3-) => (enterobacterial common antigen)x3 undecaprenyl-diphosphate + hydron + ditrans,polycis-undecaprenyl diphosphate(3-)  (periplasm)
   Genes: NKLFFJBJ_04328 and NKLFFJBJ_04337

369. Enterobacterial common antigen polymerase (periplasm)
   (enterobacterial common antigen)x3 undecaprenyl-diphosphate + alpha-D-FucNAc4-(1->4)-beta-D-ManNAcA-(1->4)-D-GlcNAc-undecaprenyl diphosphate(3-) => (enterobacterial common antigen)x4 undecaprenyl-diphosphate + hydron + ditrans,polycis-undecaprenyl diphosphate(3-)  (periplasm)
   Genes: NKLFFJBJ_04328 and NKLFFJBJ_04337

370. Enterobacterial common antigen (x4) O-antigen ligase (periplasm)
   Core oligosaccharide lipid A + (enterobacterial common antigen)x4 undecaprenyl-diphosphate => (enterobacterial common antigen)x4 core oligosaccharide lipid A + hydron + ditrans,polycis-undecaprenyl diphosphate(3-)  (periplasm)
   Genes: GAP

371. Lipid A core kinase (periplasm)
   Core oligosaccharide lipid A + ditrans,polycis-undecaprenyl diphosphate(3-) => Core oligosaccharide lipid A diphosphate + ditrans,polycis-undecaprenyl phosphate(2-)  (periplasm)
   Genes: NKLFFJBJ_02556

372. Fe(III)hydroxamate reductase
   2 Fe(III)hydroxamate + 1,5-dihydroriboflavin => 2 iron(2+) + 2 Fe(III)hydoxamate, unloaded + 2 hydron + riboflavin  (cytosol)

373. Fe-enterobactin reduction (Fe(III)-unloading)
   2 Fe-enterobactin + 1,5-dihydroriboflavin => 2 enterobactin + 2 iron(2+) + 2 hydron + riboflavin  (cytosol)

374. 4-amino-4-deoxy-L-arabinotransferase (LPS lipid A modification, periplasmic face of membrane))
   Core oligosaccharide lipid A + Undecaprenyl phosphate-4-amino-4-deoxy-L-arabinose => 4-Amino-4-deoxy-L-arabinose modified core oligosaccharide lipid A + ditrans,polycis-undecaprenyl phosphate(2-)  (periplasm)
   Genes: NKLFFJBJ_02646

375. N-Acetyl-D-glucosamine(anhydrous)N-Acetylmuramyl-tetrapeptide amidase
   N-Acetyl-D-glucosamine(anhydrous)N-Acetylmuramyl-tetrapeptide + H2O => L-alanine-D-glutamate-meso-2,6-diaminoheptanedioate-D-alanine + N-Acetyl-D-glucosamine(anhydrous)N-Acetylmuramic acid  (cytosol)
   Genes: NKLFFJBJ_00273

376. Tetrapeptide L,D-carboxypeptidase
   L-alanine-D-glutamate-meso-2,6-diaminoheptanedioate-D-alanine + H2O => L-alanine-D-glutamate-meso-2,6-diaminoheptanedioate + D-alanine  (cytosol)
   Genes: NKLFFJBJ_01463

377. L-alanyl-gamma-D-glutamyl-meso-diaminopimelate hydrolase
   L-alanine-D-glutamate-meso-2,6-diaminoheptanedioate + H2O => meso-2,6-diaminopimelic acid dizwitterion + L-alanyl-D-glutamate(1-)  (cytosol)
   Genes: NKLFFJBJ_01664

378. UDP-N-acetylmuramate:L-alanyl-gamma-D-glutamyl-meso-diaminopimelate ligase
   L-alanine-D-glutamate-meso-2,6-diaminoheptanedioate + ATP(4-) + UDP-N-acetyl-alpha-D-muramate(3-) => ADP(3-) + hydron + phosphate + UDP-N-acetyl-alpha-D-muramoyl-L-alanyl-D-gamma-glutamyl-meso-2,6-diaminoheptanedioate(4-)  (cytosol)
   Genes: NKLFFJBJ_04827

379. D-Amino acid dehydrogenase
   D-alanine + FAD + H2O => FADH2(2-) + ammonium + pyruvate  (cytosol)
   Genes: NKLFFJBJ_01456

380. UDP-N-acetylmuramate:L-alanyl-gamma-D-glutamyl-meso-diaminopimelate-D-alanine ligase
   L-alanine-D-glutamate-meso-2,6-diaminoheptanedioate-D-alanine + ATP(4-) + UDP-N-acetyl-alpha-D-muramate(3-) => ADP(3-) + hydron + phosphate + UDP-N-acetylmuramoyl-L-alanyl-D-gamma-glutamyl-meso-2,6-diaminopimelate-D-alanine  (cytosol)
   Genes: NKLFFJBJ_04827

381. UDP-N-acetylmuramoyl-L-alanyl-D-gamma-glutamyl-meso-2,6-diaminopimelate-D-alanine L,D-carboxypeptidase
   H2O + UDP-N-acetylmuramoyl-L-alanyl-D-gamma-glutamyl-meso-2,6-diaminopimelate-D-alanine => D-alanine + UDP-N-acetyl-alpha-D-muramoyl-L-alanyl-D-gamma-glutamyl-meso-2,6-diaminoheptanedioate(4-)  (cytosol)
   Genes: NKLFFJBJ_01463

382. N-Acetyl-D-glucosamine(anhydrous)N-Acetylmuramyl beta -1,4-N-acetylglucosaminidase
   N-Acetyl-D-glucosamine(anhydrous)N-Acetylmuramic acid + H2O => N-acetyl-D-glucosamine + 1,6-anhydro-N-acetyl-beta-muramate  (cytosol)
   Genes: NKLFFJBJ_01342

383. 2,3-diaminopropionate amonnia lyase
   2,3-diaminopropionate + H2O => 2 ammonium + pyruvate  (cytosol)
   Genes: NKLFFJBJ_03288

384. Aerobactin reductase
   2 Aerobactin + 1,5-dihydroriboflavin => 2 aerobactinate(3-) + 2 iron(2+) + 2 hydron + riboflavin  (cytosol)

385. Ferroxamine reductase
   2 Generic ferrioxamine-Fe-III + 1,5-dihydroriboflavin => 2 iron(2+) + 2 Ferroxamine minus Fe(3) + 2 hydron + riboflavin  (cytosol)
   Genes: NKLFFJBJ_00115

386. Ferrichrome reductase
   2 Ferrichrome + 1,5-dihydroriboflavin => 2 iron(2+) + 2 Ferrichrome minus Fe(III) + 2 hydron + riboflavin  (cytosol)

387. Coprogen(Fe(III)) reductase
   2 Coprogen + 1,5-dihydroriboflavin => 2 Coprogen unloaded (no Fe(III)) + 2 iron(2+) + 2 hydron + riboflavin  (cytosol)

388. Alpha-amylase
   1,4-alpha-D-glucan => Maltohexaose  (cytosol)
   Genes: NKLFFJBJ_02270

389. Alpha-amylase (periplasm)
   1,4-alpha-D-glucan => Maltohexaose  (periplasm)
   Genes: NKLFFJBJ_04084

390. N-Acetyl-D-glucosamine(anhydrous)N-Acetylmuramyl-tetrapeptide L,D-carboxypeptidase
   N-Acetyl-D-glucosamine(anhydrous)N-Acetylmuramyl-tetrapeptide + H2O => D-alanine + N-Acetyl-D-glucosamine(anhydrous)N-Acetylmuramyl-tripeptide  (cytosol)
   Genes: NKLFFJBJ_01463

391. N-Acetyl-D-glucosamine(anhydrous)N-Acetylmuramyl-tripeptide amidase
   N-Acetyl-D-glucosamine(anhydrous)N-Acetylmuramyl-tripeptide + H2O => L-alanine-D-glutamate-meso-2,6-diaminoheptanedioate + N-Acetyl-D-glucosamine(anhydrous)N-Acetylmuramic acid  (cytosol)
   Genes: NKLFFJBJ_00273

392. N-Acetyl-D-glucosamine(anhydrous)N-Acetylmuramyl-tripeptide beta -1,4-N-acetylglucosaminidase
   N-Acetyl-D-glucosamine(anhydrous)N-Acetylmuramyl-tripeptide + H2O => N-acetyl-D-glucosamine + 1,6-anhydrous-N-Acetylmuramyl-tripeptide  (cytosol)
   Genes: NKLFFJBJ_01342

393. Anhydrous-N-Acetylmuramyl-tripeptide amidase
   1,6-anhydrous-N-Acetylmuramyl-tripeptide + H2O => L-alanine-D-glutamate-meso-2,6-diaminoheptanedioate + 1,6-anhydro-N-acetyl-beta-muramate  (cytosol)
   Genes: NKLFFJBJ_00273

394. Selenophosphate synthase
   ATP(4-) + H2O + selanide => adenosine 5'-monophosphate(2-) + phosphate + Selenophosphate  (cytosol)
   Genes: NKLFFJBJ_02105

395. selenophosphate:O-phospho-L-seryl-tRNASec selenium transferase
   Ecoli_panGEMs__C16638 + H2O + Selenophosphate => 2 phosphate + Ecoli_panGEMs__sectrna  (cytosol)
   Genes: NKLFFJBJ_04106

396. Undecaprenyl phosphate-L-Ara4FN transferase
   ditrans,polycis-undecaprenyl phosphate(2-) + UDP-4-deoxy-4-formamido-beta-L-arabinopyranose(2-) => Undecaprenyl phosphate-4-amino-4-formyl-L-arabinose + UDP(3-)  (cytosol)
   Genes: NKLFFJBJ_02643

397. Undecaprenyl phosphate-L-Ara4FN formylase
   H2O + Undecaprenyl phosphate-4-amino-4-formyl-L-arabinose => formate + Undecaprenyl phosphate-4-amino-4-deoxy-L-arabinose  (cytosol)
   Genes: NKLFFJBJ_02645

398. Heptosyltransferase II (LPS core synthesis)
   ADP-L-glycero-beta-D-manno-heptose(2-) + heptosyl-(KDO)2-lipid A(6-) => ADP(3-) + hydron + Heptosyl-heptosyl-kdo2-lipidA  (cytosol)
   Genes: NKLFFJBJ_04138

399. LPS heptose kinase I (LPS core synthesis)
   ATP(4-) + Heptosyl-heptosyl-kdo2-lipidA => ADP(3-) + hydron + Phospho-heptosyl-heptosyl-kdo2-lipidA  (cytosol)
   Genes: NKLFFJBJ_04147

400. Heptosyltransferase III (LPS core synthesis)
   ADP-L-glycero-beta-D-manno-heptose(2-) + Phospho-heptosyl-heptosyl-kdo2-lipidA => ADP(3-) + hydron + Heptosyl-phospho-heptosyl-heptosyl-kdo2-lipidA  (cytosol)
   Genes: NKLFFJBJ_04149

401. LPS heptose kinase II (LPS core synthesis)
   ATP(4-) + Heptosyl-phospho-heptosyl-heptosyl-kdo2-lipidA => ADP(3-) + hydron + Phospho-heptosyl-phospho-heptosyl-heptosyl-kdo2-lipidA  (cytosol)
   Genes: GAP

402. 3-deoxy-D-manno-octulosonic acid transferase III (LPS core biosynthesis)
   CMP-3-deoxy-beta-D-manno-octulosonate(2-) + Phospho-heptosyl-phospho-heptosyl-heptosyl-kdo2-lipidA => cytidine 5'-monophosphate(2-) + hydron + Kdo-phospho-heptosyl-phospho-heptosyl-heptosyl-kdo2-lipidA  (cytosol)
   Genes: GAP

403. Rhamnosyltransferase I (LPS core biosynthesis)
   dTDP-6-deoxy-beta-L-mannose(2-) + Kdo-phospho-heptosyl-phospho-heptosyl-heptosyl-kdo2-lipidA => dTDP(3-) + hydron + Inner core oligosaccharide lipid A (E coli)  (cytosol)
   Genes: GAP

404. Glucosyltransferase I (LPS core synthesis)
   Inner core oligosaccharide lipid A (E coli) + UDP-alpha-D-glucose(2-) => Glucosyl-inner core oligosaccharide lipid A + hydron + UDP(3-)  (cytosol)
   Genes: NKLFFJBJ_04148

405. Galactosyltransferase I (LPS core synthesis)
   Glucosyl-inner core oligosaccharide lipid A + UDP-alpha-D-glucose(2-) => Galactosyl-glucosyl-inner core oligosaccharide lipid A + hydron + UDP(3-)  (cytosol)
   Genes: GAP

406. Glucosyltransferase II (LPS core synthesis)
   Galactosyl-glucosyl-inner core oligosaccharide lipid A + UDP-alpha-D-glucose(2-) => Glucosyl-galactosyl-glucosyl-inner core oligosaccharide lipid A + hydron + UDP(3-)  (cytosol)
   Genes: GAP

407. Glucosyltransferase III (LPS core synthesis)
   Glucosyl-galactosyl-glucosyl-inner core oligosaccharide lipid A + UDP-alpha-D-glucose(2-) => Glucosyl-glucosyl-galactosyl-glucosyl-inner core oligosaccharide lipid A + hydron + UDP(3-)  (cytosol)
   Genes: GAP

408. Heptosyltransferase IV (LPS core synthesis)
   ADP-L-glycero-beta-D-manno-heptose(2-) + Glucosyl-glucosyl-galactosyl-glucosyl-inner core oligosaccharide lipid A => ADP(3-) + Core oligosaccharide lipid A + hydron  (cytosol)
   Genes: GAP

409. ATP maintenance requirement
   ATP(4-) + H2O => ADP(3-) + hydron + phosphate  (cytosol)
   Genes: NKLFFJBJ_00819 or NKLFFJBJ_04751
   Rhea 13065

410. Phosphoribosylaminoimidazole synthase
   ATP(4-) + 2-formamido-N(1)-(5-O-phosphonato-beta-D-ribosyl)acetamidine => ADP(3-) + 5-amino-1-(5-phospho-D-ribosyl)imidazole + 2 hydron + phosphate  (cytosol)
   Genes: NKLFFJBJ_02902

411. Phosphoribosylaminoimidazole carboxylase
   5-amino-1-(5-phospho-D-ribosyl)imidazole + ATP(4-) + hydrogencarbonate => 5-carboxylatoamino-1-(5-O-phosphonato-D-ribosyl)imidazole(3-) + ADP(3-) + hydron + phosphate  (cytosol)
   Genes: NKLFFJBJ_00702

412. Phospholipase A1 (phosphatidylethanolamine, n-C14:0) (periplasm)
   H2O + Phosphatidylethanolamine (ditetradecanoyl, n-C14:0) => PE(0:0/14:0) + hydron + tetradecanoate  (periplasm)
   Genes: NKLFFJBJ_04368

413. Phospholipase A1 (phosphatidylethanolamine, n-C16:1) (periplasm)
   H2O + Phosphatidylethanolamine (dihexadec-9enoyl, n-C16:1) => 2-Acyl-sn-glycero-3-phosphoethanolamine (n-C16:1) + hydron + palmitoleate  (periplasm)
   Genes: NKLFFJBJ_04368

414. Lysophospholipase L2 (2-acylglycerophosphoglycerol, n-C16:1)
   2-Acyl-sn-glycero-3-phosphoglycerol (n-C16:1) + H2O => sn-glycero-3-phosphoglycerol(1-) + hydron + palmitoleate  (cytosol)
   Genes: NKLFFJBJ_04372

415. Lysophospholipase L2 (2-acylglycerophosphoglycerol, n-C18:1)
   2-Acyl-sn-glycero-3-phosphoglycerol (n-C18:1) + H2O => sn-glycero-3-phosphoglycerol(1-) + hydron + oleate  (cytosol)
   Genes: NKLFFJBJ_04372

416. Lysophospholipase L2 (2-acylglycerophosphoethanolamine, n-C14:1)
   2-Acyl-sn-glycero-3-phosphoethanolamine (n-C14:1) + H2O => glycerophosphatidylethanolamine + hydron + myristoleate  (cytosol)
   Genes: NKLFFJBJ_04372

417. Lysophospholipase L2 (2-acylglycerophosphoethanolamine, n-C16:1)
   2-Acyl-sn-glycero-3-phosphoethanolamine (n-C16:1) + H2O => glycerophosphatidylethanolamine + hydron + palmitoleate  (cytosol)
   Genes: NKLFFJBJ_04372

418. Lysophospholipase L2 (2-acylglycerophosphoethanolamine, n-C18:1)
   2-Acyl-sn-glycero-3-phosphoethanolamine (n-C18:1) + H2O => glycerophosphatidylethanolamine + hydron + oleate  (cytosol)
   Genes: NKLFFJBJ_04372

419. Lysophospholipase L2 (2-acylglycerophosphoglycerol, n-C18:0)
   2-Acyl-sn-glycero-3-phosphoglycerol (n-C18:0) + H2O => sn-glycero-3-phosphoglycerol(1-) + hydron + octadecanoate  (cytosol)
   Genes: NKLFFJBJ_04372

420. Lysophospholipase L2 (2-acylglycerophosphoglycerol, n-C14:1)
   2-Acyl-sn-glycero-3-phosphoglycerol (n-C14:1) + H2O => sn-glycero-3-phosphoglycerol(1-) + hydron + myristoleate  (cytosol)
   Genes: NKLFFJBJ_04372

421. Phospholipase A1 (phosphatidylethanolamine, n-C12:0) (periplasm)
   H2O + Phosphatidylethanolamine (didodecanoyl, n-C12:0) => 2-Acyl-sn-glycero-3-phosphoethanolamine (n-C12:0) + dodecanoate + hydron  (periplasm)
   Genes: NKLFFJBJ_04368

422. Apolipoprotein N-acyltransferase (phosphatidylethanolamine, periplasm)
   Applipoprotein + 1,2-dihexadecanoyl-sn-glycero-3-phosphoethanolamine zwitterion => 2-hexadecanoyl-sn-glycero-3-phosphoethanolamine zwitterion + Lipoprotein  (periplasm)
   Genes: NKLFFJBJ_02012 and NKLFFJBJ_00826

423. Phospholipase A1 (phosphatidylethanolamine, n-C18:1) (periplasm)
   H2O + Phosphatidylethanolamine (dioctadec-11-enoyl, n-C18:1) => 2-Acyl-sn-glycero-3-phosphoethanolamine (n-C18:1) + hydron + oleate  (periplasm)
   Genes: NKLFFJBJ_04368

424. Phosphatidylglycerol phosphate phosphatase (periplasm, n-C14:0)
   H2O + Phosphatidylglycerophosphate (ditetradecanoyl, n-C14:0) => Phosphatidylglycerol (ditetradecanoyl, n-C14:0) + phosphate  (periplasm)
   Genes: NKLFFJBJ_00588 or NKLFFJBJ_01626

425. Phospholipase A1 (phosphatidylglycerol, n-C14:0) (periplasm)
   H2O + Phosphatidylglycerol (ditetradecanoyl, n-C14:0) => 2-Acyl-sn-glycero-3-phosphoglycerol (n-C14:0) + hydron + tetradecanoate  (periplasm)
   Genes: NKLFFJBJ_04368

426. Phospholipase A2 (phosphatidylglycerol, n-C14:0) (periplasm)
   H2O + Phosphatidylglycerol (ditetradecanoyl, n-C14:0) => 1-tetradecanoyl-sn-glycero-3-phospho-(1'-sn-glycerol)(1-) + hydron + tetradecanoate  (periplasm)
   Genes: NKLFFJBJ_04368

427. Cardiolipin synthase (periplasmic, n-C14:0)
   2 Phosphatidylglycerol (ditetradecanoyl, n-C14:0) <=> Cardiolipin (tetratetradecanoyl, n-C14:0) + glycerol  (periplasm)
   Genes: NKLFFJBJ_01530 or NKLFFJBJ_01021

428. Cardiolipin hydrolase (periplasm, n-C14:0)
   Cardiolipin (tetratetradecanoyl, n-C14:0) + H2O => hydron + 1,2-dimyrsitoylphosphatidate(2-) + Phosphatidylglycerol (ditetradecanoyl, n-C14:0)  (periplasm)

429. Phospholipase A2 (phosphatidate, n-C14:0) (periplasm)
   H2O + 1,2-dimyrsitoylphosphatidate(2-) => 1-tetradecanoyl-sn-glycerol 3-phosphate + hydron + tetradecanoate  (periplasm)
   Genes: NKLFFJBJ_04368

430. Lysophospholipase L1 (2-acylglycerophosphotidate, n-C14:0) (periplasm)
   1-tetradecanoyl-sn-glycerol 3-phosphate + H2O => sn-glycerol 3-phosphate(2-) + hydron + tetradecanoate  (periplasm)
   Genes: NKLFFJBJ_00681

431. Phospholipase A1 (phosphatidate, n-C14:0) (periplasm)
   H2O + 1,2-dimyrsitoylphosphatidate(2-) => 2-tetradecanoyl-sn-glycerol 3-phosphate + tetradecanoate  (periplasm)
   Genes: NKLFFJBJ_04368

432. Cardiolipin synthase (periplasmic, n-C18:0)
   2 Phosphatidylglycerol (dioctadecanoyl, n-C18:0) <=> Cardiolipin (tetraoctadecanoyl, n-C18:0) + glycerol  (periplasm)
   Genes: NKLFFJBJ_01530 or NKLFFJBJ_01021

433. Cardiolipin hydrolase (periplasm, n-C18:0)
   Cardiolipin (tetraoctadecanoyl, n-C18:0) + H2O => hydron + 1,2-dioctadecanoyl-sn-glycerol 3-phosphate + Phosphatidylglycerol (dioctadecanoyl, n-C18:0)  (periplasm)

434. Phosphatidate phosphatase (periplasmic, n-C18:0)
   H2O + 1,2-dioctadecanoyl-sn-glycerol 3-phosphate => 1,2-dioctadecanoyl-sn-glycerol + phosphate  (periplasm)
   Genes: NKLFFJBJ_01626

435. Phospholipase A2 (phosphatidate, n-C18:0) (periplasm)
   H2O + 1,2-dioctadecanoyl-sn-glycerol 3-phosphate => 1-stearoyl-sn-glycero-3-phosphate(2-) + hydron + octadecanoate  (periplasm)
   Genes: NKLFFJBJ_04368

436. Phospholipase A1 (phosphatidate, n-C18:0) (periplasm)
   H2O + 1,2-dioctadecanoyl-sn-glycerol 3-phosphate => 2-octadecanoyl-sn-glycerol 3-phosphate + octadecanoate  (periplasm)
   Genes: NKLFFJBJ_04368

437. Phospholipase A1 (phosphatidylglycerol, n-C18:0) (periplasm)
   H2O + Phosphatidylglycerol (dioctadecanoyl, n-C18:0) => 2-Acyl-sn-glycero-3-phosphoglycerol (n-C18:0) + hydron + octadecanoate  (periplasm)
   Genes: NKLFFJBJ_04368

438. Phospholipase A2 (phosphatidylglycerol, n-C18:0) (periplasm)
   H2O + Phosphatidylglycerol (dioctadecanoyl, n-C18:0) => 1-octadecanoyl-sn-glycero-3-phospho-(1'-sn-glycerol)(1-) + hydron + octadecanoate  (periplasm)
   Genes: NKLFFJBJ_04368

439. Cardiolipin synthase (periplasmic, n-C18:1)
   2 Phosphatidylglycerol (dioctadec-11-enoyl, n-C18:1) <=> Cardiolipin (tetraoctadec-11-enoyl, n-C18:1) + glycerol  (periplasm)
   Genes: NKLFFJBJ_01530 or NKLFFJBJ_01021

440. Cardiolipin hydrolase (periplasm, n-C18:1)
   Cardiolipin (tetraoctadec-11-enoyl, n-C18:1) + H2O => hydron + 1,2-dioctadec-11-enoyl-sn-glycerol 3-phosphate + Phosphatidylglycerol (dioctadec-11-enoyl, n-C18:1)  (periplasm)

441. Phospholipase A1 (phosphatidate, n-C18:1) (periplasm)
   H2O + 1,2-dioctadec-11-enoyl-sn-glycerol 3-phosphate => 2-octadec-11-enoyl-sn-glycerol 3-phosphate + oleate  (periplasm)
   Genes: NKLFFJBJ_04368

442. Phospholipase A2 (phosphatidate, n-C18:1) (periplasm)
   H2O + 1,2-dioctadec-11-enoyl-sn-glycerol 3-phosphate => 1-octadec-11-enoyl-sn-glycerol 3-phosphate + hydron + oleate  (periplasm)
   Genes: NKLFFJBJ_04368

443. Lysophospholipase L1 (2-acylglycerophosphotidate, n-C18:1) (periplasm)
   1-octadec-11-enoyl-sn-glycerol 3-phosphate + H2O => sn-glycerol 3-phosphate(2-) + hydron + oleate  (periplasm)
   Genes: NKLFFJBJ_00681